KBase model GCF_000007705.1: Exchange and demand reactions
Organism: Chromobacterium violaceum ATCC 12472
122 reactions.

Boundary reactions, extracellular space, leaves the system: Gly-Gln; ARSENOBETAINE; L-Serine; Amylotriose; BET; Gly-Cys; L-Aspartate; Cytosine; D-Mannitol; L-methionine R-oxide; Deoxyguanosine; Gly-Met; Taurine; Thymidine; Spermidine; Maltohexaose; Inosine; gly-asp-L; Vitamin B12; N-Acetyl-D-glucosamine; L-Alanine; Fumarate; Deoxycytidine; Gly-Phe; Ornithine; Thyminose; Glycerol-3-phosphate; Thiamin; D-Methionine; Sorbitol; Hg2+; Sucrose; Maltose; Nitrite; Ala-His; Adenosine; Uracil; Ursin; Uridine; Cys-Gly; H2S2O3; L-Malate; Ala-Gln; L-Valine; Cd2+; Cbl; L-alanylglycine; Ala-Leu; L-Methionine S-oxide; L-Glutamate; GLUM; L-Histidine; Pb; L-Methionine; Allantoin; Arsenate; CO2; Succinate; Vitamin B12r; L-Arginine; Gly-Tyr; Galactose; ala-L-asp-L; Gly-Leu; ala-L-glu-L; L-Lysine; Nitrate; gly-glu-L; Cytidine; Deoxyadenosine; met-L-ala-L; ocdca; L-Tyrosine; Deoxyinosine; Palmitate; L-Tryptophan; Aminoethanol; L-Leucine; 4-Hydroxy-benzylalcohol; D-Ribose; Arsenite; gly-pro-L; Myristic acid; Glycerol; PPi; Putrescine; TRHL; L-Proline; Deoxyuridine; Salicin; L-Isoleucine; Dulcose; D-Mannose; L-Phenylalanine; L-Lactate; HYXN; Formate; ala-L-Thr-L; Fe(III)dicitrate; gly-asn-L; Citrate; D-Fructose.

Boundary reactions, extracellular space, both ways: Fe2+; Ca2+; O2; H+; Sulfate; Mn2+; Cl-; fe3; K+; Co2+; Phosphate; Cu2+; Zn2+; Mg; D-Glucose; NH3; Na+; H2O.

Boundary reactions, cytosol, leaves the system: Biomass; S-Adenosyl-4-methylthio-2-oxobutanoate.